One subsystem of blankName (saracardoso/Metabolic_Models), a genome-scale metabolic model of Homo sapiens: 131 reactions and 7 genes.

reaction | equation | compartment | EC | gene rule | PMID
MAR02780 | CoA + O-acetylcarnitine => acetyl-CoA + L-carnitine | endoplasmic reticulum | 2.3.1.7 | CRAT | 14598172, 2351134, 6361812, 8132483 Closed in the default model.
MAR02783 | L-carnitine [cytosol] + malonyl-carnitin [endoplasmic reticulum] <=> L-carnitine [endoplasmic reticulum] + malonyl-carnitin [cytosol] | several | - | SLC25A20 or SLC25A29 | 14598172, 18406340, 6361812, 8132483, 1735445, 1988962, 2351134, 2355017, 7892212
MAR02785 | CoA + malonyl-carnitin <=> L-carnitine + malonyl-CoA | endoplasmic reticulum | 2.3.1.7 | CRAT | 1735445, 1988962, 2355017, 6361812, 7892212
MAR02794 | (9E)-tetradecenoyl-CoA + L-carnitine => CoA + tetradecenoylcarnitine(5) | endoplasmic reticulum | 2.3.1.7 | CRAT | - Closed in the default model.
MAR02793 | L-carnitine [cytosol] + tetradecenoylcarnitine(5) [endoplasmic reticulum] => L-carnitine [endoplasmic reticulum] + tetradecenoylcarnitine(5) [cytosol] | several | - | SLC22A5 | - Closed in the default model.
MAR02796 | (7Z)-tetradecenoyl-CoA + L-carnitine => CoA + tetradecenoylcarnitine(7) | endoplasmic reticulum | 2.3.1.7 | CRAT | - Closed in the default model.
MAR02795 | L-carnitine [cytosol] + tetradecenoylcarnitine(7) [endoplasmic reticulum] => L-carnitine [endoplasmic reticulum] + tetradecenoylcarnitine(7) [cytosol] | several | - | SLC22A5 | - Closed in the default model.
MAR02798 | 5-tetradecenoyl-CoA + L-carnitine => CoA + tetradecenoylcarnitine(9) | endoplasmic reticulum | 2.3.1.7 | CRAT | - Closed in the default model.
MAR02797 | L-carnitine [cytosol] + tetradecenoylcarnitine(9) [endoplasmic reticulum] => L-carnitine [endoplasmic reticulum] + tetradecenoylcarnitine(9) [cytosol] | several | - | SLC22A5 | - Closed in the default model.
MAR02806 | 7-hexadecenoyl-CoA + L-carnitine => CoA + hexadecenoylcarnitine(9) | endoplasmic reticulum | 2.3.1.7 | CRAT | - Closed in the default model.
MAR02805 | hexadecenoylcarnitine(9) [endoplasmic reticulum] + L-carnitine [cytosol] => hexadecenoylcarnitine(9) [cytosol] + L-carnitine [endoplasmic reticulum] | several | - | SLC22A5 | - Closed in the default model.
MAR02814 | (10Z)-heptadecenoyl-CoA + L-carnitine => CoA + heptadecenoylcarnitine(7) | endoplasmic reticulum | 2.3.1.7 | CRAT | - Closed in the default model.
MAR02813 | heptadecenoylcarnitine(7) [endoplasmic reticulum] + L-carnitine [cytosol] => heptadecenoylcarnitine(7) [cytosol] + L-carnitine [endoplasmic reticulum] | several | - | SLC22A5 | - Closed in the default model.
MAR02816 | 9-heptadecenoyl-CoA + L-carnitine => CoA + heptadecenoylcarnitine(8) | endoplasmic reticulum | 2.3.1.7 | CRAT | - Closed in the default model.
MAR02815 | heptadecenoylcarnitine(8) [endoplasmic reticulum] + L-carnitine [cytosol] => heptadecenoylcarnitine(8) [cytosol] + L-carnitine [endoplasmic reticulum] | several | - | SLC22A5 | - Closed in the default model.
MAR02822 | (13Z)-octadecenoyl-CoA + L-carnitine => CoA + octadecenoylcarnitine(5) | endoplasmic reticulum | 2.3.1.7 | CRAT | - Closed in the default model.
MAR02821 | L-carnitine [cytosol] + octadecenoylcarnitine(5) [endoplasmic reticulum] => L-carnitine [endoplasmic reticulum] + octadecenoylcarnitine(5) [cytosol] | several | - | SLC22A5 | - Closed in the default model.
MAR02825 | L-carnitine [endoplasmic reticulum] + L-oleoylcarnitine [cytosol] => L-carnitine [cytosol] + L-oleoylcarnitine [endoplasmic reticulum] | several | - | SLC22A5 | 14598172, 18406340, 6361812, 8132483, 1735445, 1988962, 2351134, 2355017, 7892212 Closed in the default model.
MAR02778 | L-carnitine [cytosol] + O-acetylcarnitine [endoplasmic reticulum] => L-carnitine [endoplasmic reticulum] + O-acetylcarnitine [cytosol] | several | - | SLC22A5 | 14598172, 18406340, 6361812, 8132483, 1735445, 1988962, 2351134, 2355017, 7892212 Closed in the default model.
MAR02829 | (9E)-octadecenoylcarnitine [cytosol] + L-carnitine [endoplasmic reticulum] => (9E)-octadecenoylcarnitine [endoplasmic reticulum] + L-carnitine [cytosol] | several | - | SLC22A5 | - Closed in the default model.
MAR02830 | (9E)-octadecenoylcarnitine + CoA => (9E)-octadecenoyl-CoA + L-carnitine | endoplasmic reticulum | 2.3.1.7 | CRAT | - Closed in the default model.
MAR02832 | (7Z)-octadecenoyl-CoA + L-carnitine => CoA + octadecenoylcarnitine(11) | endoplasmic reticulum | 2.3.1.7 | CRAT | - Closed in the default model.
MAR02831 | L-carnitine [cytosol] + octadecenoylcarnitine(11) [endoplasmic reticulum] => L-carnitine [endoplasmic reticulum] + octadecenoylcarnitine(11) [cytosol] | several | - | SLC22A5 | - Closed in the default model.
MAR02833 | (6Z,9Z)-octadecadienoylcarnitine [cytosol] + L-carnitine [endoplasmic reticulum] => (6Z,9Z)-octadecadienoylcarnitine [endoplasmic reticulum] + L-carnitine [cytosol] | several | - | SLC22A5 | - Closed in the default model.
MAR02834 | (6Z,9Z)-octadecadienoylcarnitine + CoA => (6Z,9Z)-octadecadienoyl-CoA + L-carnitine | endoplasmic reticulum | 2.3.1.7 | CRAT | - Closed in the default model.
MAR02840 | (11Z)-eicosenoyl-CoA + L-carnitine => CoA + eicosenoylcarnitine(9) | endoplasmic reticulum | 2.3.1.7 | CRAT | - Closed in the default model.
MAR02839 | eicosenoylcarnitine(9) [endoplasmic reticulum] + L-carnitine [cytosol] => eicosenoylcarnitine(9) [cytosol] + L-carnitine [endoplasmic reticulum] | several | - | SLC22A5 | - Closed in the default model.
MAR02842 | 9-eicosenoyl-CoA + L-carnitine => CoA + eicosenoylcarnitine(11) | endoplasmic reticulum | 2.3.1.7 | CRAT | - Closed in the default model.
MAR02841 | eicosenoylcarnitine(11) [endoplasmic reticulum] + L-carnitine [cytosol] => eicosenoylcarnitine(11) [cytosol] + L-carnitine [endoplasmic reticulum] | several | - | SLC22A5 | - Closed in the default model.
MAR02844 | (13Z)-eicosenoyl-CoA + L-carnitine => CoA + eicosenoylcarnitine(7) | endoplasmic reticulum | 2.3.1.7 | CRAT | - Closed in the default model.
MAR02843 | eicosenoylcarnitine(7) [endoplasmic reticulum] + L-carnitine [cytosol] => eicosenoylcarnitine(7) [cytosol] + L-carnitine [endoplasmic reticulum] | several | - | SLC22A5 | - Closed in the default model.
MAR02845 | (8Z,11Z)-eicosadienoylcarnitine [cytosol] + L-carnitine [endoplasmic reticulum] => (8Z,11Z)-eicosadienoylcarnitine [endoplasmic reticulum] + L-carnitine [cytosol] | several | - | SLC22A5 | - Closed in the default model.
MAR02787 | dodecanoylcarnitine [endoplasmic reticulum] + L-carnitine [cytosol] => dodecanoylcarnitine [cytosol] + L-carnitine [endoplasmic reticulum] | several | - | SLC22A5 | - Closed in the default model.
MAR02846 | (8Z,11Z)-eicosadienoyl-CoA + L-carnitine => (8Z,11Z)-eicosadienoylcarnitine + CoA | endoplasmic reticulum | 2.3.1.7 | CRAT | - Closed in the default model.
MAR02847 | (5Z,8Z,11Z)-eicosatrienoylcarnitine [cytosol] + L-carnitine [endoplasmic reticulum] => (5Z,8Z,11Z)-eicosatrienoylcarnitine [endoplasmic reticulum] + L-carnitine [cytosol] | several | - | SLC22A5 | - Closed in the default model.
MAR02789 | L-carnitine [cytosol] + tridecanoylcarnitine [endoplasmic reticulum] => L-carnitine [endoplasmic reticulum] + tridecanoylcarnitine [cytosol] | several | - | SLC22A5 | - Closed in the default model.
MAR02848 | (5Z,8Z,11Z)-eicosatrienoyl-CoA + L-carnitine => (5Z,8Z,11Z)-eicosatrienoylcarnitine + CoA | endoplasmic reticulum | 2.3.1.7 | CRAT | - Closed in the default model.
MAR02854 | (13Z)-docosenoyl-CoA + L-carnitine => CoA + docosenoylcarnitine | endoplasmic reticulum | 2.3.1.7 | CRAT | - Closed in the default model.
MAR02853 | docosenoylcarnitine [endoplasmic reticulum] + L-carnitine [cytosol] => docosenoylcarnitine [cytosol] + L-carnitine [endoplasmic reticulum] | several | - | SLC22A5 | - Closed in the default model.
MAR02856 | (11Z)-docosenoyl-CoA + L-carnitine => CoA + docosenoylcarnitine(11) | endoplasmic reticulum | 2.3.1.7 | CRAT | - Closed in the default model.
MAR02855 | docosenoylcarnitine(11) [endoplasmic reticulum] + L-carnitine [cytosol] => docosenoylcarnitine(11) [cytosol] + L-carnitine [endoplasmic reticulum] | several | - | SLC22A5 | - Closed in the default model.
MAR02861 | (6Z,9Z,12Z,15Z)-octadecatetraenoylcarnitine [cytosol] + L-carnitine [endoplasmic reticulum] => (6Z,9Z,12Z,15Z)-octadecatetraenoylcarnitine [endoplasmic reticulum] + L-carnitine [cytosol] | several | - | SLC22A5 | - Closed in the default model.
MAR02791 | L-carnitine [cytosol] + tetradecanoylcarnitine [endoplasmic reticulum] => L-carnitine [endoplasmic reticulum] + tetradecanoylcarnitine [cytosol] | several | - | SLC22A5 | - Closed in the default model.
MAR02862 | (6Z,9Z,12Z,15Z)-octadecatetraenoyl-CoA + L-carnitine => (6Z,9Z,12Z,15Z)-octadecatetraenoylcarnitine + CoA | endoplasmic reticulum | 2.3.1.7 | CRAT | - Closed in the default model.
MAR02863 | (8Z,11Z,14Z,17Z)-eicosatetraenoylcarnitine [cytosol] + L-carnitine [endoplasmic reticulum] => (8Z,11Z,14Z,17Z)-eicosatetraenoylcarnitine [endoplasmic reticulum] + L-carnitine [cytosol] | several | - | SLC22A5 | - Closed in the default model.
MAR02799 | L-carnitine [cytosol] + pentadecanoylcarnitine [endoplasmic reticulum] => L-carnitine [endoplasmic reticulum] + pentadecanoylcarnitine [cytosol] | several | - | SLC22A5 | - Closed in the default model.
MAR02864 | (8Z,11Z,14Z,17Z)-eicosatetraenoyl-CoA + L-carnitine => (8Z,11Z,14Z,17Z)-eicosatetraenoylcarnitine + CoA | endoplasmic reticulum | 2.3.1.7 | CRAT | - Closed in the default model.
MAR02865 | (5Z,8Z,11Z,14Z,17Z)-eicosapentaenoylcarnitine [cytosol] + L-carnitine [endoplasmic reticulum] <=> (5Z,8Z,11Z,14Z,17Z)-eicosapentaenoylcarnitine [endoplasmic reticulum] + L-carnitine [cytosol] | several | - | SLC22A5 | -
MAR02866 | (5Z,8Z,11Z,14Z,17Z)-eicosapentaenoyl-CoA + L-carnitine <=> (5Z,8Z,11Z,14Z,17Z)-eicosapentaenoylcarnitine + CoA | endoplasmic reticulum | 2.3.1.7 | CRAT | -
MAR02801 | L-carnitine [cytosol] + L-palmitoylcarnitine [endoplasmic reticulum] => L-carnitine [endoplasmic reticulum] + L-palmitoylcarnitine [cytosol] | several | - | SLC22A5 | 14598172, 18406340, 6361812, 8132483, 1735445, 1988962, 2351134, 2355017, 7892212, 9399886 Closed in the default model.
MAR02867 | (7Z,10Z,13Z,16Z,19Z)-docosapentaenoylcarnitine [cytosol] + L-carnitine [endoplasmic reticulum] <=> (7Z,10Z,13Z,16Z,19Z)-docosapentaenoylcarnitine [endoplasmic reticulum] + L-carnitine [cytosol] | several | - | SLC22A5 | -
MAR02868 | (7Z,10Z,13Z,16Z,19Z)-docosapentaenoyl-CoA + L-carnitine <=> (7Z,10Z,13Z,16Z,19Z)-docosapentaenoylcarnitine + CoA | endoplasmic reticulum | 2.3.1.7 | CRAT | -
MAR02807 | L-carnitine [cytosol] + palmitoleoyl-carnitine [endoplasmic reticulum] => L-carnitine [endoplasmic reticulum] + palmitoleoyl-carnitine [cytosol] | several | - | SLC22A5 | 14598172, 18406340, 6361812, 8132483, 1735445, 1988962, 2351134, 2355017, 7892212 Closed in the default model.
MAR02869 | docosahexaenoylcarnitine [endoplasmic reticulum] + L-carnitine [cytosol] <=> docosahexaenoylcarnitine [cytosol] + L-carnitine [endoplasmic reticulum] | several | - | SLC22A5 | -
MAR02870 | (4Z,7Z,10Z,13Z,16Z,19Z)-docosahexaenoyl-CoA + L-carnitine <=> CoA + docosahexaenoylcarnitine | endoplasmic reticulum | 2.3.1.7 | CRAT | -
MAR02871 | (11Z,14Z,17Z)-eicosatrienoylcarnitine [cytosol] + L-carnitine [endoplasmic reticulum] => (11Z,14Z,17Z)-eicosatrienoylcarnitine [endoplasmic reticulum] + L-carnitine [cytosol] | several | - | SLC22A5 | - Closed in the default model.
MAR02811 | heptadecanoylcarnitine [endoplasmic reticulum] + L-carnitine [cytosol] => heptadecanoylcarnitine [cytosol] + L-carnitine [endoplasmic reticulum] | several | - | SLC22A5 | - Closed in the default model.
MAR02872 | (11Z,14Z,17Z)-eicosatrienoyl-CoA + L-carnitine => (11Z,14Z,17Z)-eicosatrienoylcarnitine + CoA | endoplasmic reticulum | 2.3.1.7 | CRAT | - Closed in the default model.
MAR02873 | 13,16,19-docosatrienoylcarnitine [cytosol] + L-carnitine [endoplasmic reticulum] => 13,16,19-docosatrienoylcarnitine [endoplasmic reticulum] + L-carnitine [cytosol] | several | - | SLC22A5 | - Closed in the default model.
MAR02817 | L-carnitine [cytosol] + stearoylcarnitine [endoplasmic reticulum] => L-carnitine [endoplasmic reticulum] + stearoylcarnitine [cytosol] | several | - | SLC22A5 | - Closed in the default model.
MAR02874 | 13,16,19-docosatrienoyl-CoA + L-carnitine => 13,16,19-docosatrienoylcarnitine + CoA | endoplasmic reticulum | 2.3.1.7 | CRAT | - Closed in the default model.
MAR02875 | 10,13,16,19-docosatetraenoylcarnitine [cytosol] + L-carnitine [endoplasmic reticulum] => 10,13,16,19-docosatetraenoylcarnitine [endoplasmic reticulum] + L-carnitine [cytosol] | several | - | SLC22A5 | - Closed in the default model.
MAR02823 | L-carnitine [cytosol] + octadecenoylcarnitine(7) [endoplasmic reticulum] => L-carnitine [endoplasmic reticulum] + octadecenoylcarnitine(7) [cytosol] | several | - | SLC22A5 | - Closed in the default model.
MAR02876 | 10,13,16,19-docosatetraenoyl-CoA + L-carnitine => 10,13,16,19-docosatetraenoylcarnitine + CoA | endoplasmic reticulum | 2.3.1.7 | CRAT | - Closed in the default model.
MAR02878 | 12,15,18,21-tetracosatetraenoylcarnitine [cytosol] + L-carnitine [endoplasmic reticulum] <=> 12,15,18,21-tetracosatetraenoylcarnitine [endoplasmic reticulum] + L-carnitine [cytosol] | several | - | SLC22A5 | -
MAR02879 | 12,15,18,21-tetracosatetraenoyl-CoA + L-carnitine <=> 12,15,18,21-tetracosatetraenoylcarnitine + CoA | endoplasmic reticulum | 2.3.1.7 | CRAT | -
MAR02835 | L-carnitine [cytosol] + nonadecanoylcarnitine [endoplasmic reticulum] => L-carnitine [endoplasmic reticulum] + nonadecanoylcarnitine [cytosol] | several | - | SLC22A5 | - Closed in the default model.
MAR02892 | arachidonyl-carnitine [endoplasmic reticulum] + L-carnitine [cytosol] <=> arachidonyl-carnitine [cytosol] + L-carnitine [endoplasmic reticulum] | several | - | SLC22A5 | -
MAR02894 | arachidonyl-carnitine + CoA <=> arachidonyl-CoA + L-carnitine | endoplasmic reticulum | 2.3.1.7 | CRAT | -
MAR02896 | L-carnitine [cytosol] + ocosatetraenoylcarnitine [endoplasmic reticulum] <=> L-carnitine [endoplasmic reticulum] + ocosatetraenoylcarnitine [cytosol] | several | - | SLC22A5 | -
MAR02897 | (7Z,10Z,13Z,16Z)-docosatetraenoyl-CoA + L-carnitine <=> CoA + ocosatetraenoylcarnitine | endoplasmic reticulum | 2.3.1.7 | CRAT | -
MAR02898 | (4Z,7Z,10Z,13Z,16Z)-docosapentaenoylcarnitine [cytosol] + L-carnitine [endoplasmic reticulum] => (4Z,7Z,10Z,13Z,16Z)-docosapentaenoylcarnitine [endoplasmic reticulum] + L-carnitine [cytosol] | several | - | SLC22A5 | - Closed in the default model.
MAR02837 | eicosanoylcarnitine [endoplasmic reticulum] + L-carnitine [cytosol] => eicosanoylcarnitine [cytosol] + L-carnitine [endoplasmic reticulum] | several | - | SLC22A5 | - Closed in the default model.
MAR02899 | (4Z,7Z,10Z,13Z,16Z)-docosapentaenoyl-CoA + L-carnitine => (4Z,7Z,10Z,13Z,16Z)-docosapentaenoylcarnitine + CoA | endoplasmic reticulum | 2.3.1.7 | CRAT | - Closed in the default model.
MAR02900 | eicosadienoylcarnitine [endoplasmic reticulum] + L-carnitine [cytosol] <=> eicosadienoylcarnitine [cytosol] + L-carnitine [endoplasmic reticulum] | several | - | SLC22A5 | -
MAR02901 | (11Z,14Z)-eicosadienoyl-CoA + L-carnitine <=> CoA + eicosadienoylcarnitine | endoplasmic reticulum | 2.3.1.7 | CRAT | -
MAR02902 | (13Z,16Z)-docosadienoylcarnitine [cytosol] + L-carnitine [endoplasmic reticulum] => (13Z,16Z)-docosadienoylcarnitine [endoplasmic reticulum] + L-carnitine [cytosol] | several | - | SLC22A5 | - Closed in the default model.
MAR02849 | heneicosanoylcarnitine [endoplasmic reticulum] + L-carnitine [cytosol] => heneicosanoylcarnitine [cytosol] + L-carnitine [endoplasmic reticulum] | several | - | SLC22A5 | - Closed in the default model.
MAR02903 | (13Z,16Z)-docosadienoyl-CoA + L-carnitine => (13Z,16Z)-docosadienoylcarnitine + CoA + H+ | endoplasmic reticulum | 2.3.1.7 | CRAT | - Closed in the default model.
MAR02904 | 10,13,16-docosatrienoylcarnitine [cytosol] + L-carnitine [endoplasmic reticulum] <=> 10,13,16-docosatrienoylcarnitine [endoplasmic reticulum] + L-carnitine [cytosol] | several | - | SLC22A5 | -
MAR02905 | 10,13,16-docosatrienoyl-CoA + L-carnitine <=> 10,13,16-docosatrienoylcarnitine + CoA | endoplasmic reticulum | 2.3.1.7 | CRAT | -
MAR02851 | docosanoylcarnitine [endoplasmic reticulum] + L-carnitine [cytosol] => docosanoylcarnitine [cytosol] + L-carnitine [endoplasmic reticulum] | several | - | SLC22A5 | - Closed in the default model.
MAR02913 | (15Z)-tetracosenoylcarnitine [cytosol] + L-carnitine [endoplasmic reticulum] <=> (15Z)-tetracosenoylcarnitine [endoplasmic reticulum] + L-carnitine [cytosol] | several | - | SLC22A5 | -
MAR02914 | (15Z)-tetracosenoyl-CoA + L-carnitine <=> (15Z)-tetracosenoylcarnitine + CoA | endoplasmic reticulum | 2.3.1.7 | CRAT | -
MAR02857 | L-carnitine [cytosol] + octadecatrienoylcarnitine [endoplasmic reticulum] => L-carnitine [endoplasmic reticulum] + octadecatrienoylcarnitine [cytosol] | several | - | SLC22A5 | - Closed in the default model.
MAR02922 | (9Z,12Z,15Z,18Z,21Z)-tetracosapentaenoylcarnitine [cytosol] + L-carnitine [endoplasmic reticulum] => (9Z,12Z,15Z,18Z,21Z)-tetracosapentaenoylcarnitine [endoplasmic reticulum] + L-carnitine [cytosol] | several | - | SLC22A5 | - Closed in the default model.
MAR02880 | L-carnitine [cytosol] + linoleic-carnitine [endoplasmic reticulum] => L-carnitine [endoplasmic reticulum] + linoleic-carnitine [cytosol] | several | - | SLC22A5 | - Closed in the default model.
MAR02923 | (9Z,12Z,15Z,18Z,21Z)-tetracosapentaenoyl-CoA + L-carnitine => (9Z,12Z,15Z,18Z,21Z)-tetracosapentaenoylcarnitine + CoA | endoplasmic reticulum | 2.3.1.7 | CRAT | - Closed in the default model.
MAR02925 | (9Z,12Z,15Z,18Z)-tetracosatetraenoylcarnitine [cytosol] + L-carnitine [endoplasmic reticulum] => (9Z,12Z,15Z,18Z)-tetracosatetraenoylcarnitine [endoplasmic reticulum] + L-carnitine [cytosol] | several | - | SLC22A5 | - Closed in the default model.
MAR02884 | gamma-linolenoylcarnitine [endoplasmic reticulum] + L-carnitine [cytosol] => gamma-linolenoylcarnitine [cytosol] + L-carnitine [endoplasmic reticulum] | several | - | SLC22A5 | - Closed in the default model.
MAR02926 | (9Z,12Z,15Z,18Z)-tetracosatetraenoyl-CoA + L-carnitine => (9Z,12Z,15Z,18Z)-tetracosatetraenoylcarnitine + CoA | endoplasmic reticulum | 2.3.1.7 | CRAT | - Closed in the default model.
MAR02928 | (6Z,9Z,12Z,15Z,18Z)-tetracosapentaenoylcarnitine [cytosol] + L-carnitine [endoplasmic reticulum] => (6Z,9Z,12Z,15Z,18Z)-tetracosapentaenoylcarnitine [endoplasmic reticulum] + L-carnitine [cytosol] | several | - | SLC22A5 | - Closed in the default model.
MAR02888 | eicosatrienoylcarnitine [endoplasmic reticulum] + L-carnitine [cytosol] => eicosatrienoylcarnitine [cytosol] + L-carnitine [endoplasmic reticulum] | several | - | SLC22A5 | - Closed in the default model.
MAR02929 | (6Z,9Z,12Z,15Z,18Z)-tetracosapentaenoyl-CoA + L-carnitine => (6Z,9Z,12Z,15Z,18Z)-tetracosapentaenoylcarnitine + CoA | endoplasmic reticulum | 2.3.1.7 | CRAT | - Closed in the default model.
MAR02931 | (6Z,9Z,12Z,15Z,18Z,21Z)-tetracosahexaenoylcarnitine [cytosol] + L-carnitine [endoplasmic reticulum] => (6Z,9Z,12Z,15Z,18Z,21Z)-tetracosahexaenoylcarnitine [endoplasmic reticulum] + L-carnitine [cytosol] | several | - | SLC22A5 | - Closed in the default model.
MAR02907 | L-carnitine [cytosol] + tricosanoylcarnitine [endoplasmic reticulum] => L-carnitine [endoplasmic reticulum] + tricosanoylcarnitine [cytosol] | several | - | SLC22A5 | - Closed in the default model.
MAR02932 | (6Z,9Z,12Z,15Z,18Z,21Z)-tetracosahexaenoyl-CoA + L-carnitine => (6Z,9Z,12Z,15Z,18Z,21Z)-tetracosahexaenoylcarnitine + CoA | endoplasmic reticulum | 2.3.1.7 | CRAT | - Closed in the default model.
MAR02906 | CoA + tricosanoylcarnitine => L-carnitine + tricosanoyl-CoA | cytosol | 2.3.1.21 | CPT1A or CPT1C or CPT1B | - Closed in the default model.
MAR02910 | L-carnitine [cytosol] + tetracosanoylcarnitine [endoplasmic reticulum] => L-carnitine [endoplasmic reticulum] + tetracosanoylcarnitine [cytosol] | several | - | SLC22A5 | - Closed in the default model.
MAR02909 | CoA + tetracosanoylcarnitine => L-carnitine + tetracosanoyl-CoA | cytosol | 2.3.1.21 | CPT1A or CPT1C or CPT1B | - Closed in the default model.
MAR02912 | (15Z)-tetracosenoyl-CoA + L-carnitine <=> (15Z)-tetracosenoylcarnitine + CoA | cytosol | 2.3.1.21 | CPT1A or CPT1C or CPT1B | -
MAR02916 | hexacosanoylcarnitine [endoplasmic reticulum] + L-carnitine [cytosol] => hexacosanoylcarnitine [cytosol] + L-carnitine [endoplasmic reticulum] | several | - | SLC22A5 | - Closed in the default model.
MAR02915 | CoA + hexacosanoylcarnitine => hexacosanoyl-CoA + L-carnitine | cytosol | 2.3.1.21 | CPT1A or CPT1C or CPT1B | - Closed in the default model.
MAR02919 | hexacosenoylcarnitine [endoplasmic reticulum] + L-carnitine [cytosol] => hexacosenoylcarnitine [cytosol] + L-carnitine [endoplasmic reticulum] | several | - | SLC22A5 | - Closed in the default model.
MAR02918 | CoA + hexacosenoylcarnitine => hexacosenoyl-CoA + L-carnitine | cytosol | 2.3.1.21 | CPT1A or CPT1C or CPT1B | - Closed in the default model.
MAR02921 | (9Z,12Z,15Z,18Z,21Z)-tetracosapentaenoyl-CoA + L-carnitine <=> (9Z,12Z,15Z,18Z,21Z)-tetracosapentaenoylcarnitine + CoA | cytosol | 2.3.1.21 | CPT1A or CPT1C or CPT1B | -
MAR02924 | (9Z,12Z,15Z,18Z)-tetracosatetraenoyl-CoA + L-carnitine <=> (9Z,12Z,15Z,18Z)-tetracosatetraenoylcarnitine + CoA | cytosol | 2.3.1.21 | CPT1A or CPT1C or CPT1B | -
MAR02927 | (6Z,9Z,12Z,15Z,18Z)-tetracosapentaenoyl-CoA + L-carnitine <=> (6Z,9Z,12Z,15Z,18Z)-tetracosapentaenoylcarnitine + CoA | cytosol | 2.3.1.21 | CPT1A or CPT1C or CPT1B | -
MAR02930 | (6Z,9Z,12Z,15Z,18Z,21Z)-tetracosahexaenoyl-CoA + L-carnitine => (6Z,9Z,12Z,15Z,18Z,21Z)-tetracosahexaenoylcarnitine + CoA | cytosol | 2.3.1.21 | CPT1A or CPT1C or CPT1B | - Closed in the default model.
MAR02827 | CoA + L-oleoylcarnitine => L-carnitine + oleoyl-CoA | endoplasmic reticulum | 2.3.1.7 | CRAT | 1735445, 1988962, 2355017, 6361812, 7892212 Closed in the default model.
MAR02788 | CoA + dodecanoylcarnitine => lauroyl-CoA + L-carnitine | endoplasmic reticulum | 2.3.1.7 | CRAT | - Closed in the default model.
MAR02790 | CoA + tridecanoylcarnitine => L-carnitine + tridecanoyl-CoA | endoplasmic reticulum | 2.3.1.7 | CRAT | - Closed in the default model.
MAR02792 | CoA + tetradecanoylcarnitine => L-carnitine + myristoyl-CoA | endoplasmic reticulum | 2.3.1.7 | CRAT | - Closed in the default model.
MAR02800 | CoA + pentadecanoylcarnitine => L-carnitine + pentadecanoyl-CoA | endoplasmic reticulum | 2.3.1.7 | CRAT | - Closed in the default model.
MAR02803 | CoA + L-palmitoylcarnitine => L-carnitine + palmitoyl-CoA | endoplasmic reticulum | 2.3.1.7 | CRAT | 1735445, 1988962, 2355017, 6361812, 7892212, 7711730 Closed in the default model.
MAR02809 | CoA + palmitoleoyl-carnitine => L-carnitine + palmitoleoyl-CoA | endoplasmic reticulum | 2.3.1.7 | CRAT | 1735445, 1988962, 2355017, 6361812, 7892212 Closed in the default model.
MAR02812 | CoA + heptadecanoylcarnitine => heptadecanoyl-CoA + L-carnitine | endoplasmic reticulum | 2.3.1.7 | CRAT | - Closed in the default model.
MAR02819 | CoA + stearoylcarnitine => L-carnitine + stearoyl-CoA | endoplasmic reticulum | 2.3.1.7 | CRAT | - Closed in the default model.
MAR02824 | CoA + octadecenoylcarnitine(7) => cis-vaccenoyl-CoA + L-carnitine | endoplasmic reticulum | 2.3.1.7 | CRAT | - Closed in the default model.
MAR02836 | CoA + nonadecanoylcarnitine => L-carnitine + nonadecanoyl-CoA | endoplasmic reticulum | 2.3.1.7 | CRAT | - Closed in the default model.
MAR02838 | CoA + eicosanoylcarnitine => eicosanoyl-CoA + L-carnitine | endoplasmic reticulum | 2.3.1.7 | CRAT | - Closed in the default model.
MAR02850 | CoA + heneicosanoylcarnitine => heneicosanoyl-CoA + L-carnitine | endoplasmic reticulum | 2.3.1.7 | CRAT | - Closed in the default model.
MAR02852 | CoA + docosanoylcarnitine => docosanoyl-CoA + L-carnitine | endoplasmic reticulum | 2.3.1.7 | CRAT | - Closed in the default model.
MAR02859 | CoA + octadecatrienoylcarnitine => L-carnitine + linolenoyl-CoA | endoplasmic reticulum | 2.3.1.7 | CRAT | - Closed in the default model.
MAR02882 | CoA + linoleic-carnitine => L-carnitine + linoleoyl-CoA | endoplasmic reticulum | 2.3.1.7 | CRAT | - Closed in the default model.
MAR02886 | CoA + gamma-linolenoylcarnitine => gamma-linolenoyl-CoA + L-carnitine | endoplasmic reticulum | 2.3.1.7 | CRAT | - Closed in the default model.
MAR02890 | CoA + eicosatrienoylcarnitine => dihomo-gamma-linolenoyl-CoA + L-carnitine | endoplasmic reticulum | 2.3.1.7 | CRAT | - Closed in the default model.
MAR02908 | CoA + tricosanoylcarnitine => L-carnitine + tricosanoyl-CoA | endoplasmic reticulum | 2.3.1.7 | CRAT | - Closed in the default model.
MAR02911 | CoA + tetracosanoylcarnitine => L-carnitine + tetracosanoyl-CoA | endoplasmic reticulum | 2.3.1.7 | CRAT | - Closed in the default model.
MAR02917 | CoA + hexacosanoylcarnitine => hexacosanoyl-CoA + L-carnitine | endoplasmic reticulum | 2.3.1.7 | CRAT | - Closed in the default model.
MAR02920 | CoA + hexacosenoylcarnitine => hexacosenoyl-CoA + L-carnitine | endoplasmic reticulum | 2.3.1.7 | CRAT | - Closed in the default model.

Subsystem: Carnitine shuttle (endoplasmic reticular)